Nicotinate and nicotinamide metabolism in Lactobacillus helveticus DSM 20075 = CGMCC 1.1877
Subsystem of Lactobacillus helveticus DSM 20075 = CGMCC 1.1877 (Tjmoutinho/Lactobacillus), a genome-scale metabolic model of Lactobacillus helveticus DSM 20075 = CGMCC 1.1877. It holds 10 reactions and 10 genes.
The model file names no subsystems; reactions are grouped by the subsystem or pathway that their identifiers have in BiGG, VMH, KEGG or MetaCyc, so a group may be only a fragment of its pathway.

- H2O + Nicotinamide -> NH3 + Niacin in the cytosol. Nicotinamide amidohydrolase (EC 3.5.1.19, 3.5.1.4), encoded by 585520_._12_._peg_._318.
- PPi + Nicotinate ribonucleotide <-> PRPP + Niacin in the cytosol. Nicotinate D-ribonucleotide:diphosphate phosphoribosyltransferase (EC 2.4.2.11), encoded by 585520_._12_._peg_._207 or 585520_._12_._peg_._317.
- H+ + PRPP + Quinolinate -> CO2 + PPi + Nicotinate ribonucleotide in the cytosol. Nicotinate-nucleotide:pyrophosphate phosphoribosyltransferase (carboxylating) (EC 2.4.2.19), encoded by 585520_._12_._peg_._1293.
- H2O + Nicotinate ribonucleotide -> Phosphate + Nicotinate D-ribonucleoside in the cytosol. Nicotinate D-ribonucleotide phosphohydrolase (EC 3.1.3.5), encoded by 585520_._12_._peg_._1471 or 585520_._12_._peg_._895.
- ATP + Nicotinate ribonucleotide <-> PPi + Deamido-NAD in the cytosol. ATP:nicotinamide-nucleotide adenylyltransferase (EC 2.7.7.1, 2.7.7.18), encoded by 585520_._12_._peg_._644 or 585520_._12_._peg_._644.
- ATP + NH3 + Deamido-NAD -> NAD + PPi + AMP + 2 H+ in the cytosol. deamido-NAD+:ammonia ligase (AMP-forming) (EC 6.3.1.5, 6.3.5.1), encoded by 585520_._12_._peg_._208.
- ATP + NAD <-> NADP + ADP + H+ in the cytosol. ATP:NAD+ 2'-phosphotransferase (EC 2.7.1.23), encoded by 585520_._12_._peg_._2098.
- H2O + Nicotinamide ribonucleotide -> Phosphate + N-Ribosylnicotinamide in the cytosol. Nicotinamide ribonucleotide phosphohydrolase (EC 3.1.3.5), encoded by 585520_._12_._peg_._1471 or 585520_._12_._peg_._895.
- ATP + N-Ribosylnicotinamide <-> ADP + H+ + Nicotinamide ribonucleotide in the cytosol. ATP:N-ribosylnicotinamide 5'-phosphotransferase (EC 2.7.1.22), encoded by 585520_._12_._peg_._1495.
- ATP + Nicotinamide ribonucleotide <-> NAD + PPi in the cytosol. ATP:nicotinamide-nucleotide adenylyltransferase (EC 2.7.7.1, 2.7.7.18), encoded by 585520_._12_._peg_._644.

Genes: 585520_._12_._peg_._1471, 585520_._12_._peg_._895, 585520_._12_._peg_._1293, 585520_._12_._peg_._318, 585520_._12_._peg_._644, 585520_._12_._peg_._207, 585520_._12_._peg_._317, 585520_._12_._peg_._1495, 585520_._12_._peg_._2098, 585520_._12_._peg_._208